One subsystem of Prevotella_sp._TF2-5_[PrespTF25_FD]-draft (thh32/MiMiC2), a genome-scale metabolic model of Prevotella sp.: 3 reactions and 1 gene.

1. 3-Oxopropanoate:NAD+ oxidoreductase (decarboxylating, CoA-acetylating), EC 1.2.1.18
   NAD + CoA + 3-Oxopropanoate => CO2 + NADH + Acetyl-CoA  (cytosol)
   Genes: scaffold00011_43554_44972

2. 3-Oxopropanoate:NADP+ oxidoreductase (decarboxylating, CoA-acetylating), EC 1.2.1.18
   NADP + CoA + 3-Oxopropanoate => CO2 + NADPH + Acetyl-CoA  (cytosol)
   Genes: scaffold00011_43554_44972

3. 3-oxopropanoate:NADP+ oxidoreductase (CoA-malonylating), EC 1.2.1.18
   NADP + CoA + 3-Oxopropanoate <=> H+ + NADPH + Malonyl-CoA  (cytosol)
   Genes: scaffold00011_43554_44972

Subsystem: beta-alanine degradation II